Flagellar assembly - Burkholderia gladioli BSR3
KEGG pathway bgd02040
Organism: Burkholderia gladioli BSR3 (Prokaryotes > Bacteria > Betaproteobacteria > Burkholderia)
Projected from a reference pathway through KEGG orthologs, so not all of it need apply to this organism.
Only part of this genome's gene assignments is listed here.
Class: Cellular Processes > Cell motility

[Genes]
  bgla_1g37340: flagellar basal-body rod protein FlgB [K02387]
  bgla_1g37240: flagellar hook-associated protein FlgK [K02396]
  bgla_1g37370: hypothetical protein [K02399]
  bgla_1g02110: FlhA [K02400]
  bgla_1g02100: FlhB [K02401]
  bgla_1g01920: FlhC [K02402]
  bgla_3p0430: flagellar transcriptional activator FlhC [K02402]
  bgla_1g01910: FlhD [K02403]
  bgla_2g07950: hypothetical protein [K02403]
  bgla_3p0390: transcriptional activator FlhD [K02403]
  bgla_1g37690: Flagellar M-ring protein FliF [K02409]
  bgla_1g37700: Flagellar motor switch protein FliG [K02410]
  bgla_1g37710: Flagellar assembly protein FliH [K02411]
  bgla_1g37720: Flagellum-specific ATP synthase FliI [K02412; EC 7.4.2.8]
  bgla_1g37730: Flagellar export protein FliJ [K02413]
  bgla_1g00270: Flagellar motor switch protein FliN [K02417]
  bgla_1g00260: Flagellar biosynthesis protein, FliO [K02418]
  bgla_1g00250: Flagellar biosynthetic protein FliP [K02419]
  bgla_1g00240: Flagellar biosynthesis protein FliQ [K02420]
  bgla_1g00230: Flagellar biosynthetic protein FliR [K02421]
  bgla_1g37660: Flagellar protein FliT [K02423]
  bgla_1g18530: Extracellular solute-binding protein, family 3 [K02424]
  bgla_2g20580: extracellular solute-binding protein family 3 [K02424]
  bgla_2g21000: extracellular solute-binding protein family 3 [K02424]
  bgla_1g01930: MotA [K02556]
  bgla_2g19430: Flagellar motor component-like protein [K02556]
  bgla_1g01940: MotB [K02557]
  bgla_2g19440: OmpA/MotB [K02557]
